AGORA2 Enterococcus faecalis D3: Arginine and proline metabolism
Organism: Enterococcus faecalis D3
14 reactions and 17 genes.

1. 5-deoxyadenosine nuclosidase (5DOAN)
   5-Deoxyadenosine + Water → 5-deoxyribose + Adenine  (cytosol)

2. Adenosylmethionine Decarboxylase (ADMDC), EC 4.1.1.50
   S-Adenosyl-L-methionine + proton → S-Adenosylmethioninamine + Carbon dioxide  (cytosol)
   Rhea 15984; KEGG R00178; MetaNetX MNXR95455

3. Agmantine deiminase (AGMD), EC 3.5.3.12
   agmatinium(2+) + Water → N-Carbamoylputrescine + Ammonium  (cytosol)
   Genes: WMG_RS06720
   MetaNetX MNXR81576

4. Arginine deiminase (ARGDA), EC 3.5.3.6
   L-arginine + Water → L-citrulline + Ammonium  (cytosol)
   Genes: WMG_RS04440
   MetaNetX MNXR81722

5. Carbamate kinase (CBMKr), EC 2.7.2.2
   ATP + Carbon dioxide + Ammonium ⇌ ADP + Carbamoyl phosphate + 2 proton  (cytosol)
   Genes: WMG_RS06725 or WMG_RS15605 or WMG_RS05760 or WMG_RS04450
   MetaNetX MNXR81878

6. L-Erythro-4-Hydroxyglutamate:2-Oxoglutarate Aminotransferase (EHGLAT), EC 2.6.1.1
   2-Oxoglutarate + erythro-4-hydroxy-L-glutamate(1-) → 4-hydroxy-2-oxoglutarate(2-) + L-glutamate  (cytosol)
   Genes: WMG_RS07465 or WMG_RS14830
   MetaNetX MNXR33771

7. 2-dehydro-3-deoxy-phosphogluconate aldolase (DDPGA), EC 4.1.2.14
   4-hydroxy-2-oxoglutarate(2-) ⇌ glyoxylate + Pyruvate  (cytosol)
   Genes: (WMG_RS05940 or WMG_RS18255) and (WMG_RS05940 or WMG_RS18255)
   MetaNetX MNXR1487

8. glutamate 5-kinase (GLU5K), EC 2.7.2.11
   ATP + L-glutamate → ADP + L-Glutamate 5-phosphate  (cytosol)
   Genes: 1169288.3.79.peg
   MetaNetX MNXR32778

9. Glutamate-5-semialdehyde dehydrogenase, reversible (G5SDr), EC 1.2.1.41
   L-Glutamate 5-phosphate + proton + Nicotinamide adenine dinucleotide phosphate - reduced ⇌ L-Glutamate 5-semialdehyde + Nicotinamide adenine dinucleotide phosphate + hydrogenphosphate  (cytosol)
   Genes: 1169288.3.78.peg
   MetaNetX MNXR2454

10. ornithine transacetylase (ORNTAC), EC 2.3.1.35
   N(2)-acetyl-L-ornithine + L-glutamate ⇌ N-acetyl-L-glutamate(2-) + Ornithine  (cytosol)
   Genes: 1169288.3.2302_17.peg or 1169288.3.2885_17.peg
   MetaNetX MNXR32051

11. ornithine transaminase (ORNTA), EC 2.6.1.13
   2-Oxoglutarate + Ornithine → L-Glutamate 5-semialdehyde + L-glutamate  (cytosol)
   MetaNetX MNXR32050

12. methylthioadenosine nucleosidase (MTAN), EC 3.2.2.16
   5-Methylthioadenosine + Water → 5-Methylthio-D-ribose + Adenine  (cytosol)
   Genes: WMG_RS16160 and WMG_RS16160
   MetaNetX MNXR3638

13. L-ProlineNADP+ 5-oxidoreductase (P5CRyr), EC 1.5.1.2
   Nicotinamide adenine dinucleotide phosphate + L-proline ⇌ 1-Pyrroline-5-carboxylate + 2 proton + Nicotinamide adenine dinucleotide phosphate - reduced  (cytosol)
   Genes: WMG_RS15075 or WMG_RS07800
   MetaNetX MNXR7299

14. L-ProlineNAD+ 5-Oxidoreductase (PRO1x), EC 1.5.1.2, 1.5.99.8
   Nicotinamide adenine dinucleotide + L-proline → 1-Pyrroline-5-carboxylate + 2 proton + Nicotinamide adenine dinucleotide - reduced  (cytosol)
   Genes: WMG_RS07800 or WMG_RS15075
   Rhea 14108; KEGG R01248; MetaNetX MNXR102303